BIN_10_SEED_model (celawson87/reverseEcology): One carbon pool by folate
Organism: an organism or community that the file does not name
5 reactions and 3 genes.
The model file names no subsystems; reactions are grouped by the subsystem or pathway that their identifiers have in BiGG, VMH, KEGG or MetaCyc, so a group may be only a fragment of its pathway.

1. 5-methyltetrahydrofolate:NADP+ oxidoreductase, EC 1.7.99.5
   NADP + 5-Methyltetrahydrofolate ⇌ H+ + 5-10-Methylenetetrahydrofolate + NADPH  (cytosol_0)
   Genes: kb|g.261665.CDS.716

2. 5-methyltetrahydrofolate:NAD+ oxidoreductase, EC 1.5.1.20
   5-Methyltetrahydrofolate + NAD ⇌ H+ + NADH + 5-10-Methylenetetrahydrofolate  (cytosol_0)
   Genes: kb|g.261665.CDS.716

3. 5,10-methylenetetrahydrofolate:NADP+ oxidoreductase, EC 1.5.1.5
   NADP + 5-10-Methylenetetrahydrofolate ⇌ 5-10-Methenyltetrahydrofolate + NADPH  (cytosol_0)
   Genes: kb|g.261665.CDS.490 and kb|g.261665.CDS.490

4. 5,10-Methenyltetrahydrofolate 5-hydrolase(decyclizing), EC 3.5.4.9
   H2O + 5-10-Methenyltetrahydrofolate ⇌ 10-Formyltetrahydrofolate + H+  (cytosol_0)
   Genes: kb|g.261665.CDS.490 and kb|g.261665.CDS.490

5. 5-Formyltetrahydrofolate cyclo-ligase (ADP-forming), EC 6.3.3.2
   ATP + 5-Formyltetrahydrofolate → 5-10-Methenyltetrahydrofolate + Phosphate + ADP  (cytosol_0)
   Genes: kb|g.261665.CDS.567

Genes: kb|g.261665.CDS.716, kb|g.261665.CDS.490, kb|g.261665.CDS.567